succinate to plastoquinol oxidase in Blautia producta
Subsystem of YL58 (AGStecher/OMM12-Resource), a genome-scale metabolic model of Blautia producta. It holds 6 reactions and 1 gene.

1. fumarate reductase, EC 1.3.5.1
   Fumarate + Menaquinol 8 → Succinate + Menaquinone 8  (cytosol)
   Genes: QQQ94832_1

2. fumarate reductase complex (i.e. FRD, involved in anaerobic respiration, repressed in aerobic respiration), EC 1.3.5.1
   Succinate + Ubiquinone-8 → Fumarate + Ubiquinol-8  (cytosol)

3. fumarate reductase, EC 1.3.5.1
   Fumarate + 2-Demethylmenaquinol 8 → Succinate + 2-Demethylmenaquinone 8  (cytosol)
   Genes: QQQ94832_1

4. Succinic dehydrogenase, EC 1.3.5.1
   Succinate + Ubiquinone-6 → Fumarate + Ubiquinol-6  (cytosol)

5. succinate dehydrogenase (menaquinol 7:0 proton), EC 1.3.5.1
   Fumarate [cytosol] + mql7 [extracellular space] ⇌ Succinate [cytosol] + Menaquinone 7 [extracellular space]
   Genes: QQQ94832_1

6. succinate dehydrogenase (methylmenaquinol 7: 0proton), EC 1.3.5.1
   Fumarate [cytosol] + methymenaquinol 7 [extracellular space] → Succinate [cytosol] + methylmenaquinone 7 [extracellular space]
   Genes: QQQ94832_1